Cardiolipin Biosynthesis CL(i-13:0/i-24:0/i-17:0/i-12:0) (SMP0060705, PW061655)

Organism: Homo sapiens
Category: Disease

Description
Cardiolipin (CL) is an important component of the inner mitochondrial membrane where it constitutes about 20% of the total lipid composition. It is essential for the optimal function of numerous enzymes that are involved in mitochondrial energy metabolism. (Wikipedia) Cardiolipin biosynthesis occurs mainly in the mitochondria, but there also exists an alternative synthesis route for CDP-diacylglycerol that takes place in the endoplasmic reticulum. This second route may supplement this pathway. All membrane-localized enzymes are coloured dark green in the image. First, dihydroxyacetone phosphate (or glycerone phosphate) from glycolysis is used by the cytosolic enzyme glycerol-3-phosphate dehydrogenase [NAD(+)] to synthesize sn-glycerol 3-phosphate. Second, the mitochondrial outer membrane enzyme glycerol-3-phosphate acyltransferase esterifies an acyl-group to the sn-1 position of sn-glycerol 3-phosphate to form 1-acyl-sn-glycerol 3-phosphate (lysophosphatidic acid or LPA). Third, the enzyme 1-acyl-sn-glycerol-3-phosphate acyltransferase converts LPA into phosphatidic acid (PA or 1,2-diacyl-sn-glycerol 3-phosphate) by esterifying an acyl-group to the sn-2 position of the glycerol backbone. PA is then transferred to the inner mitochondrial membrane to continue cardiolipin synthesis. Fourth, magnesium-dependent phosphatidate cytidylyltransferase catalyzes the conversion of PA into CDP-diacylglycerol. Fifth, CDP-diacylglycerol--glycerol-3-phosphate 3-phosphatidyltransferase synthesizes phosphatidylglycerophosphate (PGP). Sixth, phosphatidylglycerophosphatase and protein-tyrosine phosphatase dephosphorylates PGP to form phosphatidylglycerol (PG). Last, cardiolipin synthase catalyzes the synthesis of cardiolipin by transferring a phosphatidyl group from a second CDP-diacylglycerol to PG. It requires a divalent metal cation cofactor. Newly synthesized cardiolipins undergo remodeling, a process carried out by the enzyme tafazzin. A mutated tafazzin gene disrupts this post-synthetic remodeling and causes Barth syndrome (BTHS), an X-linked human disease (PMID: 16973164). BTHS patients seem to lack acyl specificity and consequently, many potential cardiolipin species can exist (PMID: 16226238).

Reactions
1. NADH + Dihydroxyacetone phosphate + Hydrogen Ion => NAD + Glycerol 3-phosphate; catalysed by Glycerol-3-phosphate dehydrogenase [NAD(+)], cytoplasmic (GPD1)
2. Isotridecanoyl-CoA + Glycerol 3-phosphate => Coenzyme A + LPA(i-13:0/0:0); catalysed by Glycerol-3-phosphate acyltransferase 1, mitochondrial (GPAM)
3. Isotetracosanoyl-CoA + LPA(i-13:0/0:0) => Coenzyme A + PA(i-13:0/i-24:0); catalysed by 1-acyl-sn-glycerol-3-phosphate acyltransferase epsilon (AGPAT5)
4. Cytidine triphosphate + PA(i-13:0/i-24:0) => CDP-DG(i-13:0/i-24:0) + Pyrophosphate; catalysed by Phosphatidate cytidylyltransferase 2 (CDS2); EC 2.7.7.41
5. CDP-DG(i-13:0/i-24:0) + Glycerol 3-phosphate => Cytidine monophosphate + PGP(i-13:0/i-24:0); catalysed by CDP-diacylglycerol--glycerol-3-phosphate 3-phosphatidyltransferase, mitochondrial (PGS1); EC 2.7.8.5
6. Water + PGP(i-13:0/i-24:0) => PG(i-13:0/i-24:0) + Phosphate; catalysed by Phosphatidylglycerophosphatase and protein-tyrosine phosphatase 1 (PTPMT1)
7. PG(i-13:0/i-24:0) + CDP-DG(i-17:0/i-12:0) => Cytidine monophosphate + CL(i-13:0/i-24:0/i-17:0/i-12:0); catalysed by Cardiolipin synthase (CRLS1)

Linked pathways
Glycolysis via Dihydroxyacetone phosphate

Proteins
Phosphatidate cytidylyltransferase 2 (CDS2, O95674); Cardiolipin synthase (CRLS1, Q9UJA2); CDP-diacylglycerol--glycerol-3-phosphate 3-phosphatidyltransferase, mitochondrial (PGS1, Q32NB8); Glycerol-3-phosphate acyltransferase 1, mitochondrial (GPAM, Q9HCL2); Glycerol-3-phosphate dehydrogenase [NAD(+)], cytoplasmic (GPD1, P21695); Phosphatidylglycerophosphatase and protein-tyrosine phosphatase 1 (PTPMT1, Q8WUK0); 1-acyl-sn-glycerol-3-phosphate acyltransferase epsilon (AGPAT5, Q9NUQ2)

Metabolites
CDP-DG(i-13:0/i-24:0); CDP-DG(i-17:0/i-12:0); CL(i-13:0/i-24:0/i-17:0/i-12:0); Coenzyme A; Cytidine monophosphate; Cytidine triphosphate; Dihydroxyacetone phosphate; Glycerol 3-phosphate; Hydrogen Ion; Isotetracosanoyl-CoA; Isotridecanoyl-CoA; LPA(i-13:0/0:0); NAD; NADH; PA(i-13:0/i-24:0); PG(i-13:0/i-24:0); PGP(i-13:0/i-24:0); Phosphate; Pyrophosphate; Water

References
PMID 16678169, PMID 21173190, PMID 22409430, PMID 18238778, PMID 16460752, PMID 24549054, PMID 7772607, PMID 14702039, PMID 17974005